AGORA2 Mycobacterium abscessus 6G 0125 R: Cell wall biosynthesis
Organism: Mycobacterium abscessus 6G 0125 R
56 reactions and 22 genes.
Reactions are grouped by the subsystem they have in other AGORA2 strains.

- N-Acetyl-beta-D-mannosaminyl-1,4-N-acetyl-D- glucosaminyldiphosphoundecaprenol + 45 CDPglycerol <-> 45 CMP + 45 H+ + Prenol-45n teichoic acid in the cytoplasm. CDP-glycerol polyglycerophosphate glycerophosphotransferase, no gene assigned.
- 45 D-alanine + 45 ATP + Prenol-45n teichoic acid -> 45 AMP + 45 H2O + 45 Diphosphate + Prenol-45n teichoic acid-alanine substituted in the cytoplasm. D-alanine-polyphosphoribitol ligase, no gene assigned.
- Peptidoglycan polymer (n-1 subunits) + Prenol-45n teichoic acid-alanine substituted <-> glycerol teichoic acid (n=45), linked, D-ala substituted + Undecaprenyl phosphate in the cytoplasm. Teichoic acid D-alanine substituted export, no gene assigned.
- UDP-N-acetyl-alpha-D-glucosamine(2-) + Undecaprenyl phosphate -> UMP + Undecaprenyl diphospho N-acetyl-glucosamine in the cytoplasm. UDP-N-acetylglucosamine:undecaprenylphosphate N-acetylglucosamine -1-phosphate transferase (EC 2.7.8.33), encoded by HJ83_RS22180.
- H2O + 30 UDP-N-acetyl-D-galactosamine(2-) + 30 UDPglucose <-> minor teichoic acid (acetylgalactosamine glucose phosphate, n=30) + 30 UDP + 30 UMP in the cytoplasm. Minor teichoic acid synthesis (n=30), no gene assigned.
- UDP-N-acetylmuramoyl-L-alanyl-gamma-D-glutamyl-L-lysyl-D-alanyl-D-alanine + Undecaprenyl phosphate -> Undecaprenyl-diphospho-N-acetylmuramoyl-L-alanyl-gamma-D-glutamyl-L-lysyl-D-alanyl-D-alanine + UMP in the cytoplasm. phospho-N-acetylmuramoyl-pentapeptide-transferase (gamma-glutamate) (EC 2.7.8.13), encoded by HJ83_RS19515.
- Undecaprenyl-diphospho-N-acetylmuramoyl-L-alanyl-gamma-D-glutamyl-L-lysyl-D-alanyl-D-alanine + UDP-N-acetyl-alpha-D-glucosamine(2-) -> H+ + Undecaprenyl-diphospho-N-acetylmuramoyl-(N-acetylglucosamine)-L-alanyl-gamma-D-glutamyl-L-lysyl-D-alanyl-D-alanine + UDP in the cytoplasm. UDP-N-acetylglucosamine-N-acetylmuramyl-(pentapeptide)pyrophosphoryl-undecaprenol N-acetylglucosamine transferase (EC 2.4.1.227), encoded by HJ83_RS19500.
- ATP + Ammonium + Undecaprenyl-diphospho-N-acetylmuramoyl-(N-acetylglucosamine)-L-alanyl-gamma-D-glutamyl-L-lysyl-D-alanyl-D-alanine -> ADP + H+ + phosphate + Undecaprenyl-diphospho-N-acetylmuramoyl-(N-acetylglucosamine)-L-alanyl-D-isoglutaminyl-L-lysyl-D-alanyl-D-alanine in the cytoplasm. glutamine synthetase (uaaGgla) (EC 6.3.1.2), encoded by HJ83_RS19915 or HJ83_RS19850.
- Undecaprenyl phosphate + UDP-N-acetylmuramoyl-L-alanyl-D-glutamyl-meso-2,6-diaminopimeloyl-D-alanyl-D-alanine -> Undecaprenyl-diphospho-N-acetylmuramoyl-L-alanyl-D-glutamyl-meso-2,6-diaminopimeloyl-D-alanyl-D-alanine + UMP in the cytoplasm. phospho-N-acetylmuramoyl-pentapeptide-transferase (meso-2,6-diaminopimelate) (EC 2.7.8.13), encoded by HJ83_RS19515.
- UDP-N-acetyl-alpha-D-glucosamine(2-) + Undecaprenyl-diphospho-N-acetylmuramoyl-L-alanyl-D-glutamyl-meso-2,6-diaminopimeloyl-D-alanyl-D-alanine -> H+ + Undecaprenyl-diphospho-N-acetylmuramoyl-(N-acetylglucosamine)-L-ala-D-glu-meso-2,6-diaminopimeloyl-D-ala-D-ala + UDP in the cytoplasm. UDP-N-acetylglucosamine-N-acetylmuramyl-(pentapeptide)pyrophosphoryl-undecaprenol N-acetylglucosamine transferase (EC 2.4.1.227), encoded by HJ83_RS19500.
- ATP + Ammonium + Undecaprenyl-diphospho-N-acetylmuramoyl-(N-acetylglucosamine)-L-ala-D-glu-meso-2,6-diaminopimeloyl-D-ala-D-ala -> ADP + H+ + phosphate + Undecaprenyl-diphospho-N-acetylmuramoyl-(N-acetylglucosamine)-L-alanyl-D-glutaminyl-meso-2,6-diaminopimeloyl-D-alanyl-D-alanine in the cytoplasm. glutamine synthetase (uaagmda) (EC 6.3.1.2), encoded by HJ83_RS19850 or HJ83_RS19915.
- Peptidoglycan polymer (n-1 subunits) + H+ + Undecaprenyl-diphospho-N-acetylmuramoyl-(N-acetylglucosamine)-L-ala-D-glu-meso-2,6-diaminopimeloyl-D-ala-D-ala -> Peptidoglycan polymer (n subunits) + CO2 + Undecaprenyl diphosphate in the cytoplasm. Peptidoglycan subunit synthesis, encoded by HJ83_RS05290 or HJ83_RS03045.
- H2O + Undecaprenyl diphosphate -> H+ + phosphate + Undecaprenyl phosphate in the cytoplasm. undecaprenyl-diphosphatase (EC 3.6.1.27), encoded by HJ83_RS19020 or HJ83_RS0124865.
- Peptidoglycan polymer (n-1 subunits) + Prenol-45n teichoic acid-glucose substituted <-> glycerol teichoic acid (n=45), linked, glucose substituted + Undecaprenyl phosphate in the cytoplasm. Teichoic acid glucose substituted export, no gene assigned.
- Peptidoglycan polymer (n-1 subunits) + Prenol-45n teichoic acid <-> glycerol teichoic acid (n=45), linked, unsubstituted + Undecaprenyl phosphate in the cytoplasm. Teichoic acid unsubstituted export, no gene assigned.
- Prenol-45n teichoic acid + 45 UDPglucose <-> 45 H+ + Prenol-45n teichoic acid-glucose substituted + 45 UDP in the cytoplasm. Polyglycerol-phosphate alpha-glucosyltransferase, encoded by HJ83_RS19650.
- Ethanolamine -> Acetaldehyde + Ammonium in the cytoplasm. Ethanolamine ammonia-lyase (EC 4.3.1.7), encoded by HJ83_RS10555 or HJ83_RS15705 or HJ83_RS10560 or HJ83_RS15710.
- Acetyl-CoA + D-Glucosamine 1-phosphate -> N-Acetyl-D-glucosamine 1-phosphate + CoA + H+ in the cytoplasm. glucosamine-1-phosphate N-acetyltransferase (EC 2.3.1.157), encoded by 1001740.3.204_5_4.peg.
- ATP + Ammonium + Undecaprenyl-diphospho-N-acetylmuramoyl-(N-acetylglucosamine)-L-alanyl-D-glutamyl-L-lysyl-D-alanyl-D-alanine -> ADP + H+ + phosphate + Undecaprenyl-diphospho-N-acetylmuramoyl-(N-acetylglucosamine)-L-alanyl-D-glutaminyl-L-lysyl-D-alanyl-D-alanine in the cytoplasm. glutamine synthetase (uaaAgld) (EC 6.3.1.2), encoded by HJ83_RS19850 or HJ83_RS19915.
- 1,2-Diisoheptadecanoyl-sn-glycerol + UDPglucose <-> H+ + Monoglucosyl-1,2 diisoheptadecanoylglycerol + UDP in the cytoplasm. isoheptadecanoyl-UDP-glucosyltransferase (monoglucosyl), no gene assigned.
- Monoglucosyl-1,2 diisoheptadecanoylglycerol + UDPglucose <-> Diglucosyl-1,2 diisoheptadecanoylglycerol + H+ + UDP in the cytoplasm. isoheptadecanoyl-UDP-glucosyltransferase (diglucosyl), no gene assigned.
- 24 CDPglycerol + Diglucosyl-1,2 diisoheptadecanoylglycerol <-> 24 CMP + 24 H+ + Isoheptadecanoyllipoteichoic acid (n=24), linked, unsubstituted in the cytoplasm. isoheptadecanoyl-lipoteichoic acid synthesis (n=24), linked, unsubstituted (EC 2.7.8.12), no gene assigned.
- Isoheptadecanoyllipoteichoic acid (n=24), linked, unsubstituted + 24 UDPglucose <-> 24 H+ + Isoheptadecanoyllipoteichoic acid (n=24), linked, glucose substituted + 24 UDP in the cytoplasm. Isoheptadecanoyl-lipoteichoic acid synthesis n=24 linked glucose substituted, encoded by HJ83_RS19650.
- 24 D-alanine + 24 ATP + Isoheptadecanoyllipoteichoic acid (n=24), linked, unsubstituted -> 24 AMP + 24 H2O + Isoheptadecanoyllipoteichoic acid (n=24), linked, D-alanine substituted + 24 Diphosphate in the cytoplasm. Isoheptadecanoyl-lipoteichoic acid synthesis n=24 unlinked D-alanine substituted, no gene assigned.
- Isoheptadecanoyllipoteichoic acid (n=24), linked, unsubstituted + 24 UDP-N-acetyl-alpha-D-glucosamine(2-) <-> 24 H+ + Isoheptadecanoyllipoteichoic acid (n=24), linked, N-acetyl-D-glucosamine + 24 UDP in the cytoplasm. isoheptadecanoyl-lipoteichoic acid synthesis (n=24), linked, N-acetylglucosamine substituted (EC 2.7.8.-), encoded by HJ83_RS22180.
- D-Glucosamine 1-phosphate <-> D-Glucosamine 6-phosphate in the cytoplasm. phosphoglucosamine mutase (EC 5.4.2.10), encoded by 1001740.3.2836_3.peg.
- 1,2-Diacyl-sn-glycerol (dioctadecanoyl, n-C18:0) + UDPglucose -> H+ + Monoglucosyl-1,2 distearoylglycerol + UDP in the cytoplasm. Stearoyl-UDP-glucosyltransferase monoglucosyl, no gene assigned.
- Monoglucosyl-1,2 distearoylglycerol + UDPglucose -> Diglucosyl-1,2 distearoylglycerol + H+ + UDP in the cytoplasm. Stearoyl-UDP-glucosyltransferase diglucosyl, no gene assigned.
- 24 CDPglycerol + Diglucosyl-1,2 distearoylglycerol <-> 24 CMP + 24 H+ + Stearoyllipoteichoic acid (n=24), linked, unsubstituted in the cytoplasm. stearoyl-lipoteichoic acid synthesis (n=24), linked, unsubstituted (EC 2.7.8.12), no gene assigned.
- Stearoyllipoteichoic acid (n=24), linked, unsubstituted + 24 UDPglucose <-> 24 H+ + Stearoyllipoteichoic acid (n=24), linked, glucose substituted + 24 UDP in the cytoplasm. Stearoyl-lipoteichoic acsd synthesis n=24 linked glucose substituted, encoded by HJ83_RS19650.
- 24 D-alanine + 24 ATP + Stearoyllipoteichoic acid (n=24), linked, unsubstituted -> 24 AMP + 24 H2O + 24 Diphosphate + Stearoyllipoteichoic acid (n=24), linked, D-alanine substituted in the cytoplasm. Stearoyl-lipoteichoic acid synthesis n=24 unlinked D-alanine substituted, no gene assigned.
- Stearoyllipoteichoic acid (n=24), linked, unsubstituted + 24 UDP-N-acetyl-alpha-D-glucosamine(2-) <-> 24 H+ + Stearoyllipoteichoic acid (n=24), linked, N-acetyl-D-glucosamine + 24 UDP in the cytoplasm. stearoyl-lipoteichoic acid synthesis (n=24), linked, N-acetylglucosamine substituted (EC 2.7.8.-), encoded by HJ83_RS22180.
- dTDP-4-dehydro-6-deoxy-alpha-D-glucose(2-) -> dTDP-4-dehydro-6-deoxy-L-mannose(2-) in the cytoplasm. DTDP-4-Dehydrorhamnose 3, 5-Epimerase (EC 5.1.3.13), encoded by HJ83_RS10785.
- 24 CDPglycerol + Diglucosyl-1,2 dianteisoheptadecanoylglycerol <-> Anteisoheptadecanoyllipoteichoic acid (n=24), linked, unsubstituted + 24 CMP + 24 H+ in the cytoplasm. anteisoheptadecanoyl-lipoteichoic acid synthesis (n=24), linked, unsubstituted (EC 2.7.8.12), no gene assigned.
- Anteisoheptadecanoyllipoteichoic acid (n=24), linked, unsubstituted + 24 UDPglucose <-> Anteisoheptadecanoyllipoteichoic acid (n=24), linked, glucose substituted + 24 H+ + 24 UDP in the cytoplasm. Anteisoheptadecanoyl-lipoteichoic acid synthesis n=24 linked glucose substituted, encoded by HJ83_RS19650.
- Anteisoheptadecanoyllipoteichoic acid (n=24), linked, unsubstituted + 24 D-alanine + 24 ATP -> Anteisoheptadecanoyllipoteichoic acid (n=24), linked, D-alanine substituted + 24 AMP + 24 H2O + 24 Diphosphate in the cytoplasm. Anteisoheptadecanoyl-lipoteichoic acid synthesis n=24 unlinked D-alanine substituted, no gene assigned.
- Anteisoheptadecanoyllipoteichoic acid (n=24), linked, unsubstituted + 24 UDP-N-acetyl-alpha-D-glucosamine(2-) <-> Anteisoheptadecanoyllipoteichoic acid (n=24), linked, N-acetyl-D-glucosamine + 24 H+ + 24 UDP in the cytoplasm. anteisoheptadecanoyl-lipoteichoic acid synthesis (n=24), linked, N-acetylglucosamine substituted (EC 2.7.8.-), encoded by HJ83_RS22180.
- Myristoyllipoteichoic acid (n=24), linked, unsubstituted + 24 UDPglucose <-> 24 H+ + Myristoyllipoteichoic acid (n=24), linked, glucose substituted + 24 UDP in the cytoplasm. Myristoyl-lipoteichoic acid synthesis n=24 linked glucose substituted, encoded by HJ83_RS19650.
- Palmitoyllipoteichoic acid (n=24), linked, unsubstituted + 24 UDPglucose <-> 24 H+ + Palmitoyllipoteichoic acid (n=24), linked, glucose substituted + 24 UDP in the cytoplasm. Palmitoyl-lipoteichoic acid synthesis n=24 linked glucose substituted, encoded by HJ83_RS19650.
- Anteisopentadecanoyllipoteichoic acid (n=24), linked, unsubstituted + 24 UDPglucose <-> Anteisopentadecanoyllipoteichoic acid (n=24), linked, glucose substituted + 24 H+ + 24 UDP in the cytoplasm. Anteisopentadecanoyl-lipoteichoic acid synthesis n=24 linked glucose substituted, encoded by HJ83_RS19650.
- Isotetradecanoyllipoteichoic acid (n=24), linked, unsubstituted + 24 UDPglucose <-> 24 H+ + Isotetradecanoyllipoteichoic acid (n=24), linked, glucose substituted + 24 UDP in the cytoplasm. Isotetradecanoyl-lipoteichoic acid synthesis n=24 linked glucose substituted, encoded by HJ83_RS19650.
- Isopentadecanoyllipoteichoic acid (n=24), linked, unsubstituted + 24 UDPglucose <-> 24 H+ + Isopentadecanoyllipoteichoic acid (n=24), linked, glucose substituted + 24 UDP in the cytoplasm. Isopentadecanoyl-lipoteichoic acid synthesis n=24 linked glucose substituted, encoded by HJ83_RS19650.
- Isohexadecanoyllipoteichoic acid (n=24), linked, unsubstituted + 24 UDPglucose <-> 24 H+ + Isohexadecanoyllipoteichoic acid (n=24), linked, glucose substituted + 24 UDP in the cytoplasm. Isohexadecanoyl-lipoteichoic acid synthesis n=24 linked glucose substituted, encoded by HJ83_RS19650.
- Myristoyllipoteichoic acid (n=24), linked, unsubstituted + 24 UDP-N-acetyl-alpha-D-glucosamine(2-) <-> 24 H+ + Myristoyllipoteichoic acid (n=24), linked, N-acetyl-D-glucosamine + 24 UDP in the cytoplasm. myristoyl-lipoteichoic acid synthesis (n=24), linked, N-acetylglucosamine substituted (EC 2.7.8.-), encoded by HJ83_RS22180.
- Palmitoyllipoteichoic acid (n=24), linked, unsubstituted + 24 UDP-N-acetyl-alpha-D-glucosamine(2-) <-> 24 H+ + Palmitoyllipoteichoic acid (n=24), linked, N-acetyl-D-glucosamine + 24 UDP in the cytoplasm. palmitoyl-lipoteichoic acid synthesis (n=24), linked, N-acetylglucosamine substituted (EC 2.7.8.-), encoded by HJ83_RS22180.
- Anteisopentadecanoyllipoteichoic acid (n=24), linked, unsubstituted + 24 UDP-N-acetyl-alpha-D-glucosamine(2-) <-> Anteisopentadecanoyllipoteichoic acid (n=24), linked, N-acetyl-D-glucosamine + 24 H+ + 24 UDP in the cytoplasm. anteisopentadecanoyl-lipoteichoic acid synthesis (n=24), linked, N-acetylglucosamine substituted (EC 2.7.8.-), encoded by HJ83_RS22180.
- Isotetradecanoyllipoteichoic acid (n=24), linked, unsubstituted + 24 UDP-N-acetyl-alpha-D-glucosamine(2-) <-> 24 H+ + Isotetradecanoyllipoteichoic acid (n=24), linked, N-acetyl-D-glucosamine + 24 UDP in the cytoplasm. isotetradecanoyl-lipoteichoic acid synthesis (n=24), linked, N-acetylglucosamine substituted (EC 2.7.8.-), encoded by HJ83_RS22180.
- Isopentadecanoyllipoteichoic acid (n=24), linked, unsubstituted + 24 UDP-N-acetyl-alpha-D-glucosamine(2-) <-> 24 H+ + Isopentadecanoyllipoteichoic acid (n=24), linked, N-acetyl-D-glucosamine + 24 UDP in the cytoplasm. isopentadecanoyl-lipoteichoic acid synthesis (n=24), linked, N-acetylglucosamine substituted (EC 2.7.8.-), encoded by HJ83_RS22180.
- Isohexadecanoyllipoteichoic acid (n=24), linked, unsubstituted + 24 UDP-N-acetyl-alpha-D-glucosamine(2-) <-> 24 H+ + Isohexadecanoyllipoteichoic acid (n=24), linked, N-acetyl-D-glucosamine + 24 UDP in the cytoplasm. isohexadecanoyl-lipoteichoic acid synthesis (n=24), linked, N-acetylglucosamine substituted (EC 2.7.8.-), encoded by HJ83_RS22180.
- H+ + NADPH + UDP-N-acetyl-3-O-(1-carboxyvinyl)-D-glucosamine -> NADP+ + UDP-N-acetylmuramate in the cytoplasm. UDP-N-acetylenolpyruvoylglucosamine reductase (EC 1.1.1.158), encoded by HJ83_RS25880.
- L-alanine + ATP + UDP-N-acetylmuramate -> ADP + H+ + phosphate + UDP-N-acetylmuramoyl-L-alanine in the cytoplasm. UDP-N-acetylmuramoyl-L-alanine synthetase (EC 6.3.2.8), encoded by HJ83_RS19495.
- ATP + D-Glutamate + UDP-N-acetylmuramoyl-L-alanine -> ADP + H+ + phosphate + UDP-N-acetylmuramoyl-L-alanyl-D-glutamate in the cytoplasm. UDP-N-acetylmuramoyl-L-alanyl-D-glutamate synthetase (EC 6.3.2.9), encoded by HJ83_RS19510.
- meso-2,6-Diaminoheptanedioate + ATP + UDP-N-acetylmuramoyl-L-alanyl-D-glutamate -> ADP + H+ + phosphate + UDP-N-acetylmuramoyl-L-alanyl-D-gamma-glutamyl-meso-2,6-diaminopimelate in the cytoplasm. UDP-N-acetylmuramoyl-L-alanyl-D-glutamyl-meso-2,6-diaminopimelate synthetase (EC 6.3.2.13), encoded by HJ83_RS19525.
- D-Alanyl-D-alanine + ATP + UDP-N-acetylmuramoyl-L-alanyl-D-gamma-glutamyl-meso-2,6-diaminopimelate -> ADP + H+ + phosphate + UDP-N-acetylmuramoyl-L-alanyl-D-glutamyl-meso-2,6-diaminopimeloyl-D-alanyl-D-alanine in the cytoplasm. UDP-N-acetylmuramoyl-L-alanyl-D-glutamyl-meso-2,6-diaminopimeloyl-D-alanyl-D-alanine synthetase (EC 6.3.2.15), no gene assigned.
- Farnesyl diphosphate + 8 Isopentenyl diphosphate -> 8 Diphosphate + Undecaprenyl diphosphate in the cytoplasm. Undecaprenyl diphosphate synthase (EC 2.5.1.31), no gene assigned.
- 2-Octaprenyl-6-methoxy-1,4-benzoquinone + S-Adenosyl-L-methionine -> 2-Octaprenyl-3-methyl-6-methoxy-1,4-benzoquinone + S-Adenosyl-L-homocysteine + H+ in the cytoplasm. URFGTT (EC 2.1.1.-), encoded by 1001740.3.3020_13.peg.